Transport, Inner Membrane in an organism or community that the file does not name (part 1 of 3)
Subsystem of mutant_icd (IdunBurgos/SteadierCom-Case-Studies), a genome-scale metabolic model of an organism or community that the file does not name. It holds 366 reactions and 299 genes.
The model file names no subsystems; reactions are grouped by the subsystem or pathway that their identifiers have in BiGG, VMH, KEGG or MetaCyc, so a group may be only a fragment of its pathway.

1. Sucrose transport via PEP:Pyr  (periplasm)
   Phosphoenolpyruvate [cytosol] + Sucrose [periplasm] -> Pyruvate [cytosol] + Sucrose 6-phosphate [cytosol]
   Genes: crr and ptsH and ptsI and murP
   MetaNetX MNXR104643

2. Pyruvate reversible transport via proton symport (periplasm)
   H+ [periplasm] + Pyruvate [periplasm] <-> H+ [cytosol] + Pyruvate [cytosol]
   MetaNetX MNXR103385

3. Taurine transport via ABC system (periplasm), EC 3.6.3.36
   ATP [cytosol] + H2O [cytosol] + Taurine [periplasm] -> ADP [cytosol] + H+ [cytosol] + Phosphate [cytosol] + Taurine [cytosol]
   Genes: tauA and tauC and tauB
   Rhea 14614, 14615; MetaNetX MNXR104732

4. Thymidine transport in via proton symport (periplasm)
   H+ [periplasm] + Thymidine [periplasm] -> H+ [cytosol] + Thymidine [cytosol]
   Genes: nupG or nupC
   Rhea 29957, 29958; MetaNetX MNXR104818

5. Thymidine transport in via proton symport (periplasm)
   H+ [periplasm] + Thymidine [periplasm] <-> H+ [cytosol] + Thymidine [cytosol]
   Genes: xapB
   Rhea 29957, 29958; MetaNetX MNXR104818

6. NMN transport via NMN glycohydrolase (periplasm), EC 3.2.2.14
   H2O [cytosol] + NMN [periplasm] -> H+ [cytosol] + Nicotinamide [cytosol] + Alpha-D-Ribose 5-phosphate [cytosol]
   MetaNetX MNXR101974

7. 2-oxoglutarate reversible transport via symport (periplasm)
   2-Oxoglutarate [periplasm] + H+ [periplasm] <-> 2-Oxoglutarate [cytosol] + H+ [cytosol]
   Genes: kgtP
   Rhea 29011, 29013; MetaNetX MNXR95661

8. D-xylose transport in via proton symport (periplasm)
   H+ [periplasm] + D-Xylose [periplasm] -> H+ [cytosol] + D-Xylose [cytosol]
   Genes: xylE
   Rhea 28959, 28960; MetaNetX MNXR105271

9. Thiamine transport via ABC system (periplasm)
   ATP [cytosol] + H2O [cytosol] + Thiamin [periplasm] -> ADP [cytosol] + H+ [cytosol] + Phosphate [cytosol] + Thiamin [cytosol]
   Genes: thiQ and thiB and thiP
   MetaNetX MNXR138862

10. Trehalose transport via PEP:Pyr PTS (periplasm), EC 2.7.1.69
   Phosphoenolpyruvate [cytosol] + Trehalose [periplasm] -> Pyruvate [cytosol] + Alpha,alpha'-Trehalose 6-phosphate [cytosol]
   Genes: crr and treB and ptsI and ptsH
   MetaNetX MNXR104931

11. Xanthine reversible transport (periplasm)
   Xanthine [periplasm] <-> Xanthine [cytosol]
   MetaNetX MNXR105226

12. Uridine transport in via proton symport (periplasm)
   H+ [periplasm] + Uridine [periplasm] -> H+ [cytosol] + Uridine [cytosol]
   Genes: nupG or nupC
   Rhea 29953, 29954; MetaNetX MNXR105166

13. Uridine transport in via proton symport (periplasm)
   H+ [periplasm] + Uridine [periplasm] <-> H+ [cytosol] + Uridine [cytosol]
   Genes: xapB
   Rhea 29953, 29954; MetaNetX MNXR105166

14. Xanthosine transport via proton symport (periplasm)
   H+ [periplasm] + Xanthosine [periplasm] <-> H+ [cytosol] + Xanthosine [cytosol]
   Genes: xapB
   Rhea 28940, 28942; MetaNetX MNXR105246

15. D-xylose transport via ABC system (periplasm)
   ATP [cytosol] + H2O [cytosol] + D-Xylose [periplasm] -> ADP [cytosol] + H+ [cytosol] + Phosphate [cytosol] + D-Xylose [cytosol]
   Genes: xylH and xylF and xylG
   Rhea 29902, 29900; MetaNetX MNXR105268

16. L-xylulose transport in via proton symport (periplasm)
   H+ [periplasm] + L-Xylulose [periplasm] -> H+ [cytosol] + L-Xylulose [cytosol]
   Genes: yiaM and yiaN and yiaO
   MetaNetX MNXR138930

17. Cob(1)alamin transport via ABC system (periplasm), EC 3.6.3.33
   ATP [cytosol] + Cob(I)alamin [periplasm] + H2O [cytosol] -> ADP [cytosol] + Cob(I)alamin [cytosol] + H+ [cytosol] + Phosphate [cytosol]
   Genes: btuD and btuF and btuC
   MetaNetX MNXR96471

18. Acetoacetate transport via proton symport  (periplasm)
   Acetoacetate [periplasm] + H+ [periplasm] <-> Acetoacetate [cytosol] + H+ [cytosol]
   Genes: atoE
   MetaNetX MNXR95207

19. N-Acetyl-D-glucosamine transport via PEP:Pyr PTS  (periplasm)
   N-Acetyl-D-glucosamine [periplasm] + Phosphoenolpyruvate [cytosol] -> N-Acetyl-D-glucosamine 6-phosphate [cytosol] + Pyruvate [cytosol]
   Genes: (ptsI and crr and ptsH and ptsG) or (ptsH and ptsI and nagE)
   MetaNetX MNXR95253

20. N-acetyl-D-mannosamine transport via PTS  (periplasm)
   N-Acetyl-D-mannosamine [periplasm] + Phosphoenolpyruvate [cytosol] -> N-Acetyl-D-mannosamine 6-phosphate [cytosol] + Pyruvate [cytosol]
   Genes: ptsH and manY and ptsI and manX and manZ
   MetaNetX MNXR95275

21. N-acetylneuraminate proton symport (periplasm)
   N-Acetylneuraminate [periplasm] + H+ [periplasm] -> N-Acetylneuraminate [cytosol] + H+ [cytosol]
   Genes: nanT
   Rhea 28990, 28989; MetaNetX MNXR95291

22. M-diaminopimelic acid ABC transport (periplasm)
   Meso-2,6-Diaminoheptanedioate [periplasm] + ATP [cytosol] + H2O [cytosol] -> Meso-2,6-Diaminoheptanedioate [cytosol] + ADP [cytosol] + H+ [cytosol] + Phosphate [cytosol]
   MetaNetX MNXR97146

23. Na+/Acetate symport (periplasm)
   Acetate [periplasm] + Sodium [periplasm] -> Acetate [cytosol] + Sodium [cytosol]
   Genes: actP
   MetaNetX MNXR95430

24. Acetate reversible transport via proton symport (periplasm)
   Acetate [periplasm] + H+ [periplasm] <-> Acetate [cytosol] + H+ [cytosol]
   Genes: satP
   MetaNetX MNXR95429

25. Adenine transport via proton symport (reversible) (periplasm)
   Adenine [periplasm] + H+ [periplasm] <-> Adenine [cytosol] + H+ [cytosol]
   Genes: xanP or adeP or adeQ
   Rhea 28722, 28720; MetaNetX MNXR95446

26. CO2 transporter via diffusion (periplasm)
   CO2 [periplasm] <-> CO2 [cytosol]
   Genes: none (spontaneous)
   MetaNetX MNXR96810

27. Dihydroxyacetone transport via facilitated diffusion (periplasm)
   Dihydroxyacetone [periplasm] <-> Dihydroxyacetone [cytosol]
   MetaNetX MNXR97367

28. Adenosine transport in via proton symport (periplasm)
   Adenosine [periplasm] + H+ [periplasm] -> Adenosine [cytosol] + H+ [cytosol]
   Genes: nupG or nupC
   Rhea 29988, 29990; MetaNetX MNXR95461

29. Adenosine transport in via proton symport (periplasm)
   Adenosine [periplasm] + H+ [periplasm] <-> Adenosine [cytosol] + H+ [cytosol]
   Genes: xapB
   Rhea 29988, 29990; MetaNetX MNXR95461

30. D-allose transport via ABC system (periplasm)
   D-Allose [periplasm] + ATP [cytosol] + H2O [cytosol] -> ADP [cytosol] + D-Allose [cytosol] + H+ [cytosol] + Phosphate [cytosol]
   Genes: alsA and alsB and alsC
   MetaNetX MNXR95775

31. Allantoin transport in via proton symport (periplasm)
   Allantoin [periplasm] + H+ [periplasm] <-> Allantoin [cytosol] + H+ [cytosol]
   Genes: ybbW
   MetaNetX MNXR95770

32. L-ascorbate transport via PEP:Pyr PTS (periplasm)
   L-Ascorbate [periplasm] + Phosphoenolpyruvate [cytosol] -> L-ascorbate-6-phosphate [cytosol] + Pyruvate [cytosol]
   Genes: ulaC and ulaA and ptsH and ptsI and ulaB
   MetaNetX MNXR138069

33. L-asparagine reversible transport via proton symport (periplasm)
   L-Asparagine [periplasm] + H+ [periplasm] <-> L-Asparagine [cytosol] + H+ [cytosol]
   Genes: ansP
   MetaNetX MNXR96066

34. L-aspartate transport via ABC system (periplasm), EC 3.6.3.21
   L-Aspartate [periplasm] + ATP [cytosol] + H2O [cytosol] -> ADP [cytosol] + L-Aspartate [cytosol] + H+ [cytosol] + Phosphate [cytosol]
   Genes: gltJ and gltL and gltI and gltK
   Rhea 29039, 29040; MetaNetX MNXR96103

35. Succinate:aspartate antiporter (periplasm)
   L-Aspartate [periplasm] + Succinate [cytosol] <-> L-Aspartate [cytosol] + Succinate [periplasm]
   Genes: dcuA or dcuB or dcuC
   Rhea 29343, 29345; MetaNetX MNXR104611

36. L-aspartate uptake via facillitated diffusion
   L-Aspartate [periplasm] <-> L-Aspartate [cytosol]
   Genes: dauA

37. Succinate transport via proton symport (2 H) (periplasm)
   2 H+ [periplasm] + Succinate [periplasm] -> 2 H+ [cytosol] + Succinate [cytosol]
   Genes: dctA or satP
   Rhea 29305, 29306; MetaNetX MNXR104620

38. Succinate:fumarate antiporter (periplasm)
   Fumarate [periplasm] + Succinate [cytosol] <-> Fumarate [cytosol] + Succinate [periplasm]
   Genes: dcuB or dcuC or dcuA
   Rhea 29326, 29324; MetaNetX MNXR104633

39. Fumarate transport via diffusion in (periplasm)
   Fumarate [periplasm] <-> Fumarate [cytosol]
   Genes: dauA

40. Tartrate/succinate antiporter (periplasm)
   Succinate [cytosol] + L-tartrate [periplasm] <-> Succinate [periplasm] + L-tartrate [cytosol]
   Genes: ttdT
   Rhea 29259, 29260; MetaNetX MNXR104723

41. Succintate transport via proton symport (3 H) (periplasm)
   3 H+ [periplasm] + Succinate [periplasm] -> 3 H+ [cytosol] + Succinate [cytosol]
   Genes: dcuB or dcuA
   MetaNetX MNXR104621

42. Citrate transport via succinate antiport (periplasm)
   Citrate [periplasm] + Succinate [cytosol] -> Citrate [cytosol] + Succinate [periplasm]
   Genes: citT
   Rhea 28837, 28836; MetaNetX MNXR96752

43. Citrate transport out via proton antiport (periplasm)
   Citrate [cytosol] + H+ [periplasm] -> Citrate [periplasm] + H+ [cytosol]
   MetaNetX MNXR96747

44. Succinate:malate antiporter (periplasm)
   L-Malate [periplasm] + Succinate [cytosol] <-> L-Malate [cytosol] + Succinate [periplasm]
   Genes: dcuA or dcuB or dcuC
   Rhea 29329, 29327; MetaNetX MNXR97456

45. L-malate transport out via proton antiport (periplasm)
   H+ [periplasm] + L-Malate [cytosol] -> H+ [cytosol] + L-Malate [periplasm]
   MetaNetX MNXR101373

46. Malate transport via proton symport (2 H) (periplasm)
   2 H+ [periplasm] + L-Malate [periplasm] -> 2 H+ [cytosol] + L-Malate [cytosol]
   Genes: dctA
   Rhea 29341, 29340; MetaNetX MNXR101370

47. Malate transport via proton symport (3 H) (periplasm)
   3 H+ [periplasm] + L-Malate [periplasm] -> 3 H+ [cytosol] + L-Malate [cytosol]
   Genes: dcuB or dcuA
   MetaNetX MNXR101371

48. Succinate:D-tartrate antiporter (periplasm)
   Succinate [cytosol] + D-tartrate [periplasm] <-> Succinate [periplasm] + D-tartrate [cytosol]
   Genes: dcuB
   Rhea 34763, 34764; MetaNetX MNXR104642

49. Succinate transport via diffusion in (periplasm)
   Succinate [periplasm] <-> Succinate [cytosol]
   Genes: dauA

50. L-aspartate transport in via proton symport (periplasm)
   L-Aspartate [periplasm] + H+ [periplasm] -> L-Aspartate [cytosol] + H+ [cytosol]
   Genes: gltP
   MetaNetX MNXR96106

51. Guanine transport via diffusion (periplasm)
   Guanine [periplasm] <-> Guanine [cytosol]
   Genes: ghxQ or ghxP
   MetaNetX MNXR100465

52. Aspartate transport via proton symport (2 H) (periplasm)
   L-Aspartate [periplasm] + 2 H+ [periplasm] -> L-Aspartate [cytosol] + 2 H+ [cytosol]
   Genes: dctA
   Rhea 29288, 29289; MetaNetX MNXR96104

53. Hypoxanthine transport (periplasm)
   Hypoxanthine [periplasm] <-> Hypoxanthine [cytosol]
   Genes: ghxP or ghxQ
   MetaNetX MNXR100749

54. Nicotinic acid uptake (periplasm)
   Nicotinate [periplasm] -> Nicotinate [cytosol]
   MetaNetX MNXR101808

55. L-asparate transport via proton symport (3 H) (periplasm)
   L-Aspartate [periplasm] + 3 H+ [periplasm] -> L-Aspartate [cytosol] + 3 H+ [cytosol]
   Genes: dcuA or dcuB
   MetaNetX MNXR96105

56. Carnitine/butyrobetaine antiporter (periplasm)
   L-Carnitine [periplasm] + Gamma-butyrobetaine [cytosol] -> L-Carnitine [cytosol] + Gamma-butyrobetaine [periplasm]
   Genes: caiT
   Rhea 29427, 29430; MetaNetX MNXR96908

57. L-carnitine outward transport (H+ antiport)
   L-Carnitine [periplasm] + H+ [periplasm] <-> L-Carnitine [cytosol] + H+ [cytosol]
   Genes: proP
   MetaNetX MNXR96907

58. Deoxyguanosine transport in via proton symport (periplasm)
   Deoxyguanosine [periplasm] + H+ [periplasm] -> Deoxyguanosine [cytosol] + H+ [cytosol]
   Genes: nupG
   MetaNetX MNXR97325

59. Deoxyinosine transport in via proton symport (periplasm)
   Deoxyinosine [periplasm] + H+ [periplasm] -> Deoxyinosine [cytosol] + H+ [cytosol]
   Genes: nupG
   Rhea 29971, 29972; MetaNetX MNXR97465

60. Deoxyuridine transport in via proton symport (periplasm)
   Deoxyuridine [periplasm] + H+ [periplasm] -> Deoxyuridine [cytosol] + H+ [cytosol]
   Genes: nupC or nupG
   Rhea 29970, 29969; MetaNetX MNXR97820

61. D-fructose transport via PEP:Pyr PTS (periplasm)
   D-Fructose [periplasm] + Phosphoenolpyruvate [cytosol] -> D-Fructose 1-phosphate [cytosol] + Pyruvate [cytosol]
   Genes: ptsH and fruA and fruB and ptsI
   MetaNetX MNXR99661

62. L-fucose transport via proton symport (periplasm)
   L-Fucose [periplasm] + H+ [periplasm] <-> L-Fucose [cytosol] + H+ [cytosol]
   Genes: fucP
   MetaNetX MNXR99703

63. D-galactarte transport via proton symport, reversible (periplasm)
   D-Galactarate [periplasm] + H+ [periplasm] <-> D-Galactarate [cytosol] + H+ [cytosol]
   Genes: gudP or garP
   MetaNetX MNXR99962

64. D-galactose transport in via proton symport (periplasm)
   D-Galactose [periplasm] + H+ [periplasm] -> D-Galactose [cytosol] + H+ [cytosol]
   Genes: galP
   Rhea 29019, 29022; MetaNetX MNXR100026

65. Fumarate transport via proton symport (2 H) (periplasm)
   Fumarate [periplasm] + 2 H+ [periplasm] -> Fumarate [cytosol] + 2 H+ [cytosol]
   Genes: dctA
   Rhea 29332, 29334; MetaNetX MNXR99711

66. Fumarate transport via proton symport (3 H) (periplasm)
   Fumarate [periplasm] + 3 H+ [periplasm] -> Fumarate [cytosol] + 3 H+ [cytosol]
   Genes: dcuA or dcuB or dcuC
   MetaNetX MNXR99712

67. Cytosine transport in via proton symport (periplasm)
   Cytosine [periplasm] + H+ [periplasm] -> Cytosine [cytosol] + H+ [cytosol]
   Genes: codB
   Rhea 29937, 29935; MetaNetX MNXR96929

68. Cyanate transport via proton symport (periplasm)
   Cyanate [periplasm] + H+ [periplasm] -> Cyanate [cytosol] + H+ [cytosol]
   Genes: cynX
   Rhea 29233, 29232; MetaNetX MNXR96962

69. D-sorbitol transport via PEP:Pyr PTS (periplasm)
   Phosphoenolpyruvate [cytosol] + D-Sorbitol [periplasm] -> Pyruvate [cytosol] + D-Sorbitol 6-phosphate [cytosol]
   Genes: ptsI and srlB and srlE and srlA and ptsH
   MetaNetX MNXR104290

70. Cytidine transport in via proton symport (periplasm)
   Cytidine [periplasm] + H+ [periplasm] -> Cytidine [cytosol] + H+ [cytosol]
   Genes: nupC or nupG
   Rhea 29986, 29984; MetaNetX MNXR97044

71. Cytidine transport in via proton symport (periplasm)
   Cytidine [periplasm] + H+ [periplasm] <-> Cytidine [cytosol] + H+ [cytosol]
   Genes: xapB
   Rhea 29986, 29984; MetaNetX MNXR97044

72. Deoxyadenosine transport in via proton symport (periplasm)
   Deoxyadenosine [periplasm] + H+ [periplasm] -> Deoxyadenosine [cytosol] + H+ [cytosol]
   Genes: nupC or nupG
   Rhea 29982, 29979; MetaNetX MNXR97080

73. Deoxycytidine transport in via proton symport (periplasm)
   Deoxycytidine [periplasm] + H+ [periplasm] -> Deoxycytidine [cytosol] + H+ [cytosol]
   Genes: nupC or nupG
   Rhea 29975, 29976; MetaNetX MNXR97209

74. Acetaldehyde reversible transport (periplasm)
   Acetaldehyde [periplasm] <-> Acetaldehyde [cytosol]
   Genes: none (spontaneous)
   MetaNetX MNXR95212

75. 2-dehydro-3-deoxy-D-gluconate transport via proton symport, reversible (periplasm)
   2-Dehydro-3-deoxy-D-gluconate [periplasm] + H+ [periplasm] <-> 2-Dehydro-3-deoxy-D-gluconate [cytosol] + H+ [cytosol]
   Genes: kdgT
   Rhea 29945, 29943; MetaNetX MNXR138207

76. Butanesulfonate transport via ABC system (periplasm)
   ATP [cytosol] + Butanesulfonate [periplasm] + H2O [cytosol] -> ADP [cytosol] + Butanesulfonate [cytosol] + H+ [cytosol] + Phosphate [cytosol]
   Genes: (ssuC and ssuB and ssuA) or (tauB and tauA and tauC)
   MetaNetX MNXR96350

77. Ethanesulfonate transport via ABC system (periplasm)
   ATP [cytosol] + Ethanesulfonate [periplasm] + H2O [cytosol] -> ADP [cytosol] + Ethanesulfonate [cytosol] + H+ [cytosol] + Phosphate [cytosol]
   Genes: ssuC and ssuB and ssuA
   MetaNetX MNXR97977

78. Butyrate transport via proton symport, reversible (periplasm)
   Butyrate (n-C4:0) [periplasm] + H+ [periplasm] <-> Butyrate (n-C4:0) [cytosol] + H+ [cytosol]
   Genes: atoE
   MetaNetX MNXR96353

79. Enterochelin transport (secretion)
   Enterochelin [cytosol] + H+ [periplasm] -> Enterochelin [periplasm] + H+ [cytosol]
   Genes: entS
   Rhea 29435, 29438; MetaNetX MNXR99550

80. Putrescine transport in via proton symport
   H+ [periplasm] + Putrescine [periplasm] -> H+ [cytosol] + Putrescine [cytosol]
   Genes: potE or puuP or plaP
   Rhea 28891, 28892; MetaNetX MNXR103340

81. Putrescine/ornithine antiporter (periplasm)
   Ornithine [cytosol] + Putrescine [periplasm] <-> Ornithine [periplasm] + Putrescine [cytosol]
   Genes: potE
   Rhea 28828, 28830; MetaNetX MNXR103336

82. Ornithine transport via ABC system (periplasm), EC 3.6.3.21
   ATP [cytosol] + H2O [cytosol] + Ornithine [periplasm] -> ADP [cytosol] + H+ [cytosol] + Ornithine [cytosol] + Phosphate [cytosol]
   Genes: hisM and hisQ and hisP and argT
   Rhea 29883, 29885; MetaNetX MNXR102222

83. Arginine/ornithine antiporter (periplasm)
   L-Arginine [periplasm] + Ornithine [cytosol] <-> L-Arginine [cytosol] + Ornithine [periplasm]
   Genes: ydgI
   Rhea 34994, 34993; MetaNetX MNXR95946

84. Arginine/agmatine antiport (periplasm)
   Agmatine [cytosol] + L-Arginine [periplasm] <-> Agmatine [periplasm] + L-Arginine [cytosol]
   Genes: adiC
   Rhea 29654, 29653; MetaNetX MNXR95938

85. L-arginine transport out via proton antiport (cytoplasm to periplasm)
   L-Arginine [cytosol] + H+ [periplasm] -> L-Arginine [periplasm] + H+ [cytosol]
   Genes: argO
   MetaNetX MNXR95954

86. L-arginine transport via ABC system (periplasm), EC 3.6.3.21
   L-Arginine [periplasm] + ATP [cytosol] + H2O [cytosol] -> ADP [cytosol] + L-Arginine [cytosol] + H+ [cytosol] + Phosphate [cytosol]
   Genes: (hisQ and hisP and argT and hisM) or (artP and artJ and artI and artQ and artM)
   Rhea 29880, 29882; MetaNetX MNXR95952

87. Sulfoacetate transport via ABC system (periplasm)
   ATP [cytosol] + H2O [cytosol] + Sulfoacetate [periplasm] -> ADP [cytosol] + H+ [cytosol] + Phosphate [cytosol] + Sulfoacetate [cytosol]
   Genes: ssuC and ssuB and ssuA
   MetaNetX MNXR104645

88. Protoheme transport via ABC system (periplasm), EC 3.6.3.41
   ATP [cytosol] + H2O [cytosol] + Protoheme [cytosol] -> ADP [cytosol] + H+ [cytosol] + Protoheme [periplasm] + Phosphate [cytosol]
   Genes: ccmD and ccmC and ccmE and ccmB and ccmA
   Rhea 19261, 19262; MetaNetX MNXR102624

89. L-methionine S-oxide transport via ABC system (periplasm)
   ATP [cytosol] + H2O [cytosol] + L-Methionine Sulfoxide [periplasm] -> ADP [cytosol] + H+ [cytosol] + L-Methionine Sulfoxide [cytosol] + Phosphate [cytosol]
   MetaNetX MNXR101482

90. Cronobetaine outward transport (H+ antiport)
   Crotonobetaine [periplasm] + H+ [periplasm] <-> Crotonobetaine [cytosol] + H+ [cytosol]
   Genes: proP
   MetaNetX MNXR96939

91. Phenylacetaldehyde reversible transport via proton symport (periplasm)
   H+ [periplasm] + Phenylacetaldehyde [periplasm] <-> H+ [cytosol] + Phenylacetaldehyde [cytosol]
   MetaNetX MNXR102313

92. Lipoate transport via proton symport (periplasm)
   H+ [periplasm] + Lipoate [periplasm] -> H+ [cytosol] + Lipoate [cytosol]
   MetaNetX MNXR101091

93. Isethionate transport via ABC system (periplasm)
   ATP [cytosol] + H2O [cytosol] + Isethionic acid [periplasm] -> ADP [cytosol] + H+ [cytosol] + Isethionic acid [cytosol] + Phosphate [cytosol]
   Genes: (tauA and tauB and tauC) or (ssuB and ssuC and ssuA)
   MetaNetX MNXR100880

94. Na+/myo-inositol symporter (periplasm)
   Myo-Inositol [periplasm] + Sodium [periplasm] -> Myo-Inositol [cytosol] + Sodium [cytosol]
   Genes: yidK
   MetaNetX MNXR100840

95. L-methionine R-oxide transport via ABC system (periplasm)
   ATP [cytosol] + H2O [cytosol] + L-methionine-R-sulfoxide [periplasm] -> ADP [cytosol] + H+ [cytosol] + L-methionine-R-sulfoxide [cytosol] + Phosphate [cytosol]
   MetaNetX MNXR138592

96. Methanesulfonate transport via ABC system (periplasm)
   ATP [cytosol] + H2O [cytosol] + Methanesulfonate [periplasm] -> ADP [cytosol] + H+ [cytosol] + Methanesulfonate [cytosol] + Phosphate [cytosol]
   Genes: ssuB and ssuA and ssuC
   MetaNetX MNXR101741

97. Formaldehyde transport via diffusion (periplasm)
   Formaldehyde [periplasm] <-> Formaldehyde [cytosol]
   Genes: none (spontaneous)
   MetaNetX MNXR99238

98. Shikimate transport in via proton symport (periplasm)
   H+ [periplasm] + Shikimate [periplasm] -> H+ [cytosol] + Shikimate [cytosol]
   Genes: shiA
   Rhea 28973, 28972; MetaNetX MNXR104393

99. L-lactate reversible transport via proton symport (periplasm)
   H+ [periplasm] + L-Lactate [periplasm] <-> H+ [cytosol] + L-Lactate [cytosol]
   Genes: lldP or glcA
   Rhea 29418, 29415; MetaNetX MNXR101277

100. Maltose transport via ABC system (periplasm), EC 3.6.3.19
   ATP [cytosol] + H2O [cytosol] + Maltose [periplasm] -> ADP [cytosol] + H+ [cytosol] + Maltose [cytosol] + Phosphate [cytosol]
   Genes: malF and malK and malG and malE
   Rhea 22134, 22135; MetaNetX MNXR101362

101. Maltohexaose transport via ABC system (periplasm)
   ATP [cytosol] + H2O [cytosol] + Maltohexaose [periplasm] -> ADP [cytosol] + H+ [cytosol] + Maltohexaose [cytosol] + Phosphate [cytosol]
   Genes: malE and malG and malF and malK
   MetaNetX MNXR101353

102. Maltopentaose transport via ABC system (periplasm)
   ATP [cytosol] + H2O [cytosol] + Maltopentaose [periplasm] -> ADP [cytosol] + H+ [cytosol] + Maltopentaose [cytosol] + Phosphate [cytosol]
   Genes: malK and malG and malF and malE
   MetaNetX MNXR101355

103. Maltotriose transport via ABC system (periplasm), EC 3.6.3
   ATP [cytosol] + H2O [cytosol] + Maltotriose [periplasm] -> ADP [cytosol] + H+ [cytosol] + Maltotriose [cytosol] + Phosphate [cytosol]
   Genes: malE and malK and malF and malG
   MetaNetX MNXR101358

104. Maltotetraose transport via ABC system (periplasm), EC 3.6.3
   ATP [cytosol] + H2O [cytosol] + Maltotetraose [periplasm] -> ADP [cytosol] + H+ [cytosol] + Maltotetraose [cytosol] + Phosphate [cytosol]
   Genes: malF and malG and malE and malK
   MetaNetX MNXR101360

105. Mannose-6-phosphate transport via phosphate antiport (periplasm)
   D-Mannose 6-phosphate [periplasm] + 2 Phosphate [cytosol] -> D-Mannose 6-phosphate [cytosol] + 2 Phosphate [periplasm]
   Genes: uhpT
   MetaNetX MNXR101384

106. Coprogen transport via ABC system (periplasm)
   ATP [cytosol] + Coprogen [periplasm] + H2O [cytosol] -> ADP [cytosol] + Coprogen [cytosol] + H+ [cytosol] + Phosphate [cytosol]
   Genes: fhuC and fhuB and fhuD
   MetaNetX MNXR96873

107. 2-O-alpha-mannosyl-D-glycerate transport via PEP:Pyr PTS (periplasm)
   2(alpha-D-Mannosyl)-D-glycerate [periplasm] + Phosphoenolpyruvate [cytosol] -> 2(alpha-D-Mannosyl-6-phosphate)-D-glycerate [cytosol] + Pyruvate [cytosol]
   Genes: ptsH and mngA and ptsI
   MetaNetX MNXR101394

108. Cobinamide transport via ABC system (uptake, periplasm), EC 3.6.3.33
   ATP [cytosol] + Cobinamide [periplasm] + H2O [cytosol] -> ADP [cytosol] + Cobinamide [cytosol] + H+ [cytosol] + Phosphate [cytosol]
   Genes: btuC and btuF and btuD
   MetaNetX MNXR96467

109. L-rhamnose transport via proton symport (periplasm)
   H+ [periplasm] + L-Rhamnose [periplasm] -> H+ [cytosol] + L-Rhamnose [cytosol]
   Genes: rhaT
   Rhea 29949, 29950; MetaNetX MNXR104041

110. Mannitol transport via PEP:Pyr PTS (periplasm)
   D-Mannitol [periplasm] + Phosphoenolpyruvate [cytosol] -> D-Mannitol 1-phosphate [cytosol] + Pyruvate [cytosol]
   Genes: (ptsH and mtlA and ptsI) or (ptsH and cmtB and cmtA and ptsI) or (ptsH and srlB and srlA and srlE and ptsI)
   MetaNetX MNXR101677

111. NMN permease (periplasm)
   NMN [periplasm] -> NMN [cytosol]
   Genes: pnuC
   Rhea 28485, 28483; MetaNetX MNXR101972

112. Pantothenate sodium symporter (periplasm)
   Sodium [periplasm] + (R)-Pantothenate [periplasm] -> Sodium [cytosol] + (R)-Pantothenate [cytosol]
   Genes: panF
   Rhea 29927, 29930; MetaNetX MNXR103054

113. D-methionine transport via ABC system (periplasm)
   ATP [cytosol] + H2O [cytosol] + D-Methionine [periplasm] -> ADP [cytosol] + H+ [cytosol] + D-Methionine [cytosol] + Phosphate [cytosol]
   Genes: metI and metN and metQ
   Rhea 29770, 29767; MetaNetX MNXR101472

114. L-idonate transport via proton symport, reversible (periplasm), EC 3.6.3
   H+ [periplasm] + L-Idonate [periplasm] <-> H+ [cytosol] + L-Idonate [cytosol]
   Genes: idnT
   Rhea 29572, 29573; MetaNetX MNXR100803

115. L-proline transport via ABC system (periplasm)
   ATP [cytosol] + H2O [cytosol] + L-Proline [periplasm] -> ADP [cytosol] + H+ [cytosol] + Phosphate [cytosol] + L-Proline [cytosol]
   Genes: proV and proW and proX
   Rhea 29816, 29817; MetaNetX MNXR103210

116. L-proline reversible transport via proton symport (periplasm)
   H+ [periplasm] + L-Proline [periplasm] <-> H+ [cytosol] + L-Proline [cytosol]
   Genes: proP or proY
   Rhea 28963, 28964; MetaNetX MNXR103211

117. Na+/Proline-L symporter (periplasm)
   Sodium [periplasm] + L-Proline [periplasm] -> Sodium [cytosol] + L-Proline [cytosol]
   Genes: putP
   Rhea 28968, 28969; MetaNetX MNXR103197

118. Putrescine transport via ABC system (periplasm), EC 3.6.3.31
   ATP [cytosol] + H2O [cytosol] + Putrescine [periplasm] -> ADP [cytosol] + H+ [cytosol] + Phosphate [cytosol] + Putrescine [cytosol]
   Genes: (potF and potG and potI and potH) or (ydcS and ydcU and ydcT and ydcV) or (potB and potA and potC and potD)
   Rhea 29998, 29996; MetaNetX MNXR103338

119. L-Lyxose transport via proton symport (periplasm)
   H+ [periplasm] + L-Lyxose [periplasm] -> H+ [cytosol] + L-Lyxose [cytosol]
   Genes: rhaT
   MetaNetX MNXR101271

120. Adenosylcobalamin transport via ABC system (periplasm)
   Adenosylcobalamin [periplasm] + ATP [cytosol] + H2O [cytosol] -> Adenosylcobalamin [cytosol] + ADP [cytosol] + H+ [cytosol] + Phosphate [cytosol]
   Genes: btuD and btuF and btuC
   MetaNetX MNXR95471

121. L-carnitine transport via ABC system (periplasm)
   ATP [cytosol] + L-Carnitine [periplasm] + H2O [cytosol] -> ADP [cytosol] + L-Carnitine [cytosol] + H+ [cytosol] + Phosphate [cytosol]
   Genes: proX and proV and proW
   Rhea 38719, 38722; MetaNetX MNXR96905

122. Crotonobetaine transport via ABC system (periplasm)
   ATP [cytosol] + Crotonobetaine [periplasm] + H2O [cytosol] -> ADP [cytosol] + Crotonobetaine [cytosol] + H+ [cytosol] + Phosphate [cytosol]
   Genes: proW and proV and proX
   MetaNetX MNXR96938

123. D-fructuronate transport via proton symport, reversible (periplasm)
   D-Fructuronate [periplasm] + H+ [periplasm] <-> D-Fructuronate [cytosol] + H+ [cytosol]
   Genes: gntP
   Rhea 28871, 28873; MetaNetX MNXR99658

124. D-ribose transport via ABC system (periplasm), EC 3.6.3.17
   ATP [cytosol] + H2O [cytosol] + D-Ribose [periplasm] -> ADP [cytosol] + H+ [cytosol] + Phosphate [cytosol] + D-Ribose [cytosol]
   Genes: (ytfT and ytfQ and ytfR and yjfF) or (rbsC and rbsB and rbsA and rbsD) or (alsB and alsC and alsA)
   Rhea 29904, 29905; MetaNetX MNXR104034

125. D-glycerate transport via proton symport, reversible (periplasm)
   (R)-Glycerate [periplasm] + H+ [periplasm] <-> (R)-Glycerate [cytosol] + H+ [cytosol]
   Genes: garP or gudP
   MetaNetX MNXR100322

126. Glycerol-3-phosphate : phosphate antiporter (periplasm)
   Glycerol 3-phosphate [periplasm] + Phosphate [cytosol] -> Glycerol 3-phosphate [cytosol] + Phosphate [periplasm]
   Genes: glpT
   Rhea 29016, 29015; MetaNetX MNXR100321

127. S-methylmethionine permease (periplasm)
   H+ [periplasm] + S-Methyl-L-methionine [periplasm] -> H+ [cytosol] + S-Methyl-L-methionine [cytosol]
   Genes: mmuP
   MetaNetX MNXR101658